AGORA2 Acinetobacter baumannii OIFC0162: Methionine and cysteine metabolism
Organism: Acinetobacter baumannii OIFC0162
22 reactions and 26 genes.

1. O-Acetyl-L-homoserine acetate-lyase, EC 2.5.1.49
   O-Acetyl-L-homoserine + Reduced thioredoxin + thiosulfate(2-) <=> Acetate + proton + L-homocysteine + Sulfite + Oxidized thioredoxin  (cytosol)
   Genes: ACIN5162_RS21815 or ACIN5162_RS08635

2. cysteine synthase (Thiosulfate), EC 2.5.1.47
   O-Acetyl-L-serine + Reduced thioredoxin + thiosulfate(2-) <=> Acetate + L-cysteine + proton + Sulfite + Oxidized thioredoxin  (cytosol)
   Genes: ACIN5162_RS15465 or ACIN5162_RS06745

3. Cysteine Desulfhydrase, EC 4.4.1.1
   L-cysteine + Water => Hydrogen sulfide + Ammonium + Pyruvate  (cytosol)
   Genes: ACIN5162_RS07505

4. O-acetylhomoserine (thiol)-lyase, EC 2.5.1.49
   O-Acetyl-L-homoserine + Hydrogen sulfide => Acetate + proton + L-homocysteine  (cytosol)
   Genes: 903907.3.3472.peg or 903907.3.771.peg

5. Adenosylhomocysteinase, EC 3.3.1.1
   S-Adenosyl-L-homocysteine + Water <=> Adenosine + L-homocysteine  (cytosol)
   Genes: ACIN5162_RS16810

6. Cystathionine Beta-Synthase, EC 4.2.1.22
   L-homocysteine + L-serine => L-cystathionine + Water  (cytosol)
   Genes: 903907.3.2154_5.peg or 903907.3.2534_7.peg or 903907.3.387_5.peg

7. cystathionine b-lyase, EC 4.4.1.8
   L-cystathionine + Water => L-homocysteine + Ammonium + Pyruvate  (cytosol)
   Genes: 903907.3.539_18.peg

8. homocysteine S-methyltransferase, EC 2.1.1.10
   S-Adenosyl-L-methionine + L-homocysteine => S-Adenosyl-L-homocysteine + proton + L-methionine  (cytosol)
   Genes: 903907.3.1931.peg

9. Methyltransferase, EC 2.1.1.-
   5 Methyltetrahydropteroyltri L glutamate + S-Adenosyl-L-homocysteine + proton <=> S-Adenosyl-L-methionine + Tetrahydropteroyltri L glutamate  (cytosol)
   Genes: ACIN5162_RS11730

10. S-adenosylhomocysteine nucleosidase reversible, EC 3.2.2.9
   S-Adenosyl-L-homocysteine + Water <=> Adenine + S-Ribosyl-L-homocysteine  (cytosol)
   Genes: ACIN5162_RS11050 and ACIN5162_RS11050

11. Methionine Adenosyltransferase, EC 2.5.1.6
   ATP + Water + L-methionine => S-Adenosyl-L-methionine + hydrogenphosphate + Diphosphate  (cytosol)
   Genes: ACIN5162_RS20940

12. L-methionine-S-oxide reductase, reversible, EC 1.8.4.13, 1.8.4.14
   L-Methionine Sulfoxide + Reduced thioredoxin <=> Water + L-methionine + Oxidized thioredoxin  (cytosol)
   Genes: ACIN5162_RS12945

13. Homocysteine Methyltransferase, EC 2.1.1.10
   L-homocysteine + S-Methyl-L-methionine => proton + 2 L-methionine  (cytosol)
   Genes: ACIN5162_RS14405

14. Methionine Synthase, EC 2.1.1.13
   5-Methyltetrahydrofolate + L-homocysteine => proton + L-methionine + 5,6,7,8-Tetrahydrofolate  (cytosol)
   Genes: 903907.3.1979.peg

15. 5 methyltetrahydropteroyltriglutamate homocysteine S methyltransferase, EC 2.1.1.14
   5 Methyltetrahydropteroyltri L glutamate + L-homocysteine => L-methionine + Tetrahydropteroyltri L glutamate  (cytosol)
   Genes: 903907.3.1394_18.peg

16. cysteine synthase, EC 2.5.1.47
   O-Acetyl-L-serine + Hydrogen sulfide => Acetate + L-cysteine + proton  (cytosol)
   Genes: 903907.3.2154_5.peg or 903907.3.2534_7.peg or 903907.3.387_5.peg

17. O-succinylhomoserine lyase (H2S), irreversible, EC 4.2.99.9
   Hydrogen sulfide + O-Succinyl-L-homoserine => proton + L-homocysteine + Succinate  (cytosol)
   Genes: ACIN5162_RS21815 or ACIN5162_RS08635

18. homoserine O-succinyltransferase, EC 2.3.1.46
   L-homoserine + Succinyl-CoA => Coenzyme A + O-Succinyl-L-homoserine  (cytosol)
   Genes: 903907.3.1646.peg

19. RE3009C
   Phosphoadenosine phosphosulfate + Reduced thioredoxin => 2 proton + adenosine 3,5-bismonophosphate(4-) + Sulfite + Oxidized thioredoxin  (cytosol)
   Genes: ACIN5162_RS08435 and ACIN5162_RS08435

20. Serine acetyltransferase (EC 2.3.1.30)
   Acetyl-CoA + L-serine => O-Acetyl-L-serine + Coenzyme A  (cytosol)
   Genes: 903907.3.2986_1.peg or 903907.3.3224_1.peg

21. 2-keto-4-methylthiobutyrate transamination, EC 2.6.1.5, 2.6.1.57
   2-keto-4-methylthiobutyrate + L-glutamate => 2-Oxoglutarate + L-methionine  (cytosol)
   Genes: ACIN5162_RS09345

22. L-Serine Ammonia-Lyase Ec:4.3.1.17
   L-serine => Ammonium + Pyruvate  (cytosol)
   Genes: ACIN5162_RS20110 and ACIN5162_RS20110